# Cardiolipin Biosynthesis CL(18:2(9Z,12Z)/20:3(11Z,14Z,17Z)/22:6(4Z,7Z,10Z,13Z,16Z,19Z)/20:2(11Z,14Z)) (SMP0248212, PW249975)

Organism: Homo sapiens
Category: Metabolic

## Reactions among these elements
1. Dihydroxyacetone phosphate + NADH => Glycerol 3-phosphate + NAD; enzyme: Glycerol-3-phosphate dehydrogenase [NAD(+)], cytoplasmic (GPD1)
2. Linoleoyl-CoA + Glycerol 3-phosphate => Coenzyme A + LysoPA(18:2(9Z,12Z)/0:0); enzyme: Glycerol-3-phosphate acyltransferase (GPAM), glycerol-3-phosphate acyltransferase

## Proteins
Glycerol-3-phosphate dehydrogenase [NAD(+)], cytoplasmic (GPD1, P21695); 1-Acyl-sn-glycerol-3-phosphate acyltransferase epsilon (AGPAT5, Q9NUQ2); Phosphatidate cytidylyltransferase 2 (CDS2, O95674); CDP-diacylglycerol--glycerol-3-phosphate 3-phosphatidyltransferase, mitochondrial (PGS1, Q32NB8); Phosphatidylglycerophosphatase and protein-tyrosine phosphatase 1 (PTPMT1, Q8WUK0); Cardiolipin synthase (CRLS1, Q9UJA2); Glycerol-3-phosphate acyltransferase

## Genes in the diagram
GPAM

## Metabolites
CDP-DG(22:6(4Z,7Z,10Z,13Z,16Z,19Z)/20:2(11Z,14Z)); Coenzyme A; Cytidine monophosphate; Cytidine triphosphate; Dihydroxyacetone phosphate; Eicosatrienoyl-CoA; Glycerol 3-phosphate; Hydrogen Ion; Linoleoyl-CoA; LysoPA(18:2(9Z,12Z)/0:0); NAD; NADH; PG(16:0/16:0); Phosphate; Pyrophosphate; Water

## Summary
Cardiolipin (CL) is an important component of the inner mitochondrial membrane where it constitutes about 20% of the total lipid composition. It is essential for the optimal function of numerous enzymes that are involved in mitochondrial energy metabolism (Wikipedia). Cardiolipin biosynthesis occurs mainly in the mitochondria, but there also exists an alternative synthesis route for CDP-diacylglycerol that takes place in the endoplasmic reticulum. This second route may supplement this pathway. All membrane-localized enzymes are coloured dark green in the image. First, dihydroxyacetone phosphate (or glycerone phosphate) from glycolysis is used by the cytosolic enzyme glycerol-3-phosphate dehydrogenase [NAD(+)] to synthesize sn-glycerol 3-phosphate. Second, the mitochondrial outer membrane enzyme glycerol-3-phosphate acyltransferase esterifies an acyl-group to the sn-1 position of sn-glycerol 3-phosphate to form 1-acyl-sn-glycerol 3-phosphate (lysophosphatidic acid or LPA). Third, the enzyme 1-acyl-sn-glycerol-3-phosphate acyltransferase converts LPA into phosphatidic acid (PA or 1,2-diacyl-sn-glycerol 3-phosphate) by esterifying an acyl-group to the sn-2 position of the glycerol backbone. PA is then transferred to the inner mitochondrial membrane to continue cardiolipin synthesis. Fourth, magnesium-dependent phosphatidate cytidylyltransferase catalyzes the conversion of PA into CDP-diacylglycerol. Fifth, CDP-diacylglycerol--glycerol-3-phosphate 3-phosphatidyltransferase synthesizes phosphatidylglycerophosphate (PGP). Sixth, phosphatidylglycerophosphatase and protein-tyrosine phosphatase dephosphorylates PGP to form phosphatidylglycerol (PG). Last, cardiolipin synthase catalyzes the synthesis of cardiolipin by transferring a phosphatidyl group from a second CDP-diacylglycerol to PG. It requires a divalent metal cation cofactor.

## References
PMID 16678169, PMID 21173190, PMID 22409430, PMID 18238778, PMID 16460752, PMID 24549054, PMID 7772607, PMID 14702039, PMID 17974005